Organism: Escherichia coli O157:H7 str. EC4115
Category: Metabolite Pathway / Metabolic
Propagated by homology from SMP0001033

Summary:
Fatty acid oxidation is also known as beta-oxidation. Fatty acids are an important energy source because they are anhydrous and can be reduced. Fatty acids are good sources of energy as they yield more energy than carbohydrates. The fatty acid oxidation pathway degrades fatty acids into acetyl-CoA under anaerobic and aerobic conditions. Enzymes of this pathway can process short and long chain fatty acids. The first step in the pathway is the conversion of acyl-CoA to enoyl-CoA. The pathway continues in a cycle, each turn removing two carbon atoms from the input acyl-CoA to produce acetyl-CoA. Each turn also produces NADH.

References:
PMID 9748275, PMID 9097039, PMID 9278503, PMID 16738553, PMID 9205837, PMID 2191949, PMID 2204034, PMID 1699931

Pathway: Fatty Acid Oxidation (Butanoate) (SMP0373700, PW379604)